De Novo Triacylglycerol Biosynthesis TG(18:0/22:6(4Z,7Z,10Z,13Z,16Z,19Z)/24:0) (SMP0018842, PW019717)

Organism: Homo sapiens
Category: Metabolic

Summary:
A triglyceride (TG, triacylglycerol, TAG, or triacylglyceride) is an ester derived from glycerol and three fatty acids. Triglycerides are the main constituents of body fat in humans and other animals, as well as vegetable fat. They are also present in the blood to enable the bidirectional transference of adipose fat and blood glucose from the liver, and are a major component of human skin oils. (Wikipedia) De novo biosynthesis of triglycerides is also known as the phosphatidic acid pathway, and it is mainly associated with the liver and adipose tissue. All membrane-localized enzymes are coloured dark green in the image. First, dihydroxyacetone phosphate (or glycerone phosphate) from glycolysis is used by the cytosolic enzyme glycerol-3-phosphate dehydrogenase [NAD(+)] to synthesize sn-glycerol 3-phosphate. Second, the mitochondrial outer membrane enzyme glycerol-3-phosphate acyltransferase esterifies an acyl-group to the sn-1 position of sn-glycerol 3-phosphate to form 1-acyl-sn-glycerol 3-phosphate (lysophosphatidic acid or LPA). The next three steps are localized to the endoplasmic reticulum membrane. The enzyme 1-acyl-sn-glycerol-3-phosphate acyltransferase converts LPA into phosphatidic acid (1,2-diacyl-sn-glycerol 3-phosphate) by esterifying an acyl-group to the sn-2 position of the glycerol backbone. Next, magnesium-dependent phosphatidate phosphatase catalyzes the conversion of phosphatidic acid into diacylglycerol. Last, the enzyme diacylglycerol O-acyltransferase synthesizes triacylglycerol from diacylglycerol and a fatty acyl-CoA.

Proteins:
Glycerol-3-phosphate acyltransferase 1, mitochondrial (GPAM, Q9HCL2); Glycerol-3-phosphate dehydrogenase [NAD(+)], cytoplasmic (GPD1, P21695); 1-acyl-sn-glycerol-3-phosphate acyltransferase alpha (AGPAT1, Q99943); Diacylglycerol O-acyltransferase 1 (DGAT1, O75907); Phosphatidate phosphatase LPIN1 (LPIN1, Q14693)

Metabolites:
Coenzyme A; DG(18:0/22:6(4Z,7Z,10Z,13Z,16Z,19Z)/0:0); Dihydroxyacetone phosphate; Docosahexaenoyl-CoA; Glycerol 3-phosphate; Hydrogen Ion; LPA(18:0/0:0); NAD; NADH; PA(18:0/22:6(4Z,7Z,10Z,13Z,16Z,19Z)); Phosphate; Stearoyl-CoA; TG(18:0/22:6(4Z,7Z,10Z,13Z,16Z,19Z)/24:0); Tetracosanoyl-CoA; Water

Steps:
1. NADH + Dihydroxyacetone phosphate + Hydrogen Ion => NAD + Glycerol 3-phosphate; catalysed by Glycerol-3-phosphate dehydrogenase [NAD(+)], cytoplasmic (GPD1)
2. Stearoyl-CoA + Glycerol 3-phosphate => Coenzyme A + LPA(18:0/0:0); catalysed by Glycerol-3-phosphate acyltransferase 1, mitochondrial (GPAM)
3. Docosahexaenoyl-CoA + LPA(18:0/0:0) => Coenzyme A + PA(18:0/22:6(4Z,7Z,10Z,13Z,16Z,19Z)); catalysed by 1-acyl-sn-glycerol-3-phosphate acyltransferase alpha (AGPAT1)
4. Water + PA(18:0/22:6(4Z,7Z,10Z,13Z,16Z,19Z)) => DG(18:0/22:6(4Z,7Z,10Z,13Z,16Z,19Z)/0:0) + Phosphate; catalysed by Phosphatidate phosphatase LPIN1 (LPIN1)
5. Tetracosanoyl-CoA + DG(18:0/22:6(4Z,7Z,10Z,13Z,16Z,19Z)/0:0) => Coenzyme A + TG(18:0/22:6(4Z,7Z,10Z,13Z,16Z,19Z)/24:0); catalysed by Diacylglycerol O-acyltransferase 1 (DGAT1)

Linked pathways:
Glycolysis via Dihydroxyacetone phosphate

References:
PMID 18238778, PMID 21873652, PMID 16214399, PMID 8944226, PMID 24549054, PMID 7772607, PMID 14702039, PMID 17974005